A KEGG organism pathway
Organism: Dickeya ananatis (Prokaryotes > Bacteria > Enterobacteria > Dickeya)
Derived from the reference map by orthology, which does not show that the pathway is active here.
Only part of this genome's gene assignments is listed here.

Reaction sequence 1:
(1) Pyruvate => (S)-2-Acetolactate. (S)-2-Acetolactate + CO2 <=> 2 Pyruvate (R00226, EC 2.2.1.6). Catalysed by acetolactate synthase I/II/III large subunit: ilvI (V6C41_04700), ilvB (V6C41_04775), ilvG (V6C41_06755), alsS (V6C41_11445), V6C41_11600; acetolactate synthase I/III small subunit: ilvN (V6C41_04695), ilvN (V6C41_04780); acetolactate synthase II small subunit: ilvM (V6C41_06750).
(2) (S)-2-Acetolactate <=> 3-Hydroxy-3-methyl-2-oxobutanoic acid (R05071, EC 1.1.1.86). Catalysed by ketol-acid reductoisomerase: ilvC (V6C41_06715).
(3) 3-Hydroxy-3-methyl-2-oxobutanoic acid => (R)-2,3-Dihydroxy-3-methylbutanoate. (R)-2,3-Dihydroxy-3-methylbutanoate + NADP+ <=> 3-Hydroxy-3-methyl-2-oxobutanoic acid + NADPH + H+ (R04440, EC 1.1.1.86). Catalysed by ketol-acid reductoisomerase: ilvC.
- Alternative to steps 2-3: (S)-2-Acetolactate => (R)-2,3-Dihydroxy-3-methylbutanoate. (R)-2,3-Dihydroxy-3-methylbutanoate + NADP+ <=> (S)-2-Acetolactate + NADPH + H+ (R04439, EC 1.1.1.86). Catalysed by ketol-acid reductoisomerase: ilvC.
(4) (R)-2,3-Dihydroxy-3-methylbutanoate => 3-Methyl-2-oxobutanoic acid. (R)-2,3-Dihydroxy-3-methylbutanoate <=> 3-Methyl-2-oxobutanoic acid + H2O (R04441, EC 4.2.1.9). Catalysed by dihydroxy-acid dehydratase: ilvD (V6C41_06740).
(5) 3-Methyl-2-oxobutanoic acid <=> L-Valine. L-Valine + 2-Oxoglutarate <=> 3-Methyl-2-oxobutanoic acid + L-Glutamate (R01214, EC 2.6.1.42). Catalysed by branched-chain amino acid aminotransferase: ilvE (V6C41_06745), V6C41_15175, V6C41_19610.
(6) New starting compound: 2-Oxobutanoate => (S)-2-Aceto-2-hydroxybutanoate. Pyruvate + 2-Oxobutanoate <=> (S)-2-Aceto-2-hydroxybutanoate + CO2 (R08648, EC 2.2.1.6). Catalysed by acetolactate synthase I/II/III large subunit: ilvI, ilvB, ilvG, alsS, V6C41_11600; acetolactate synthase I/III small subunit: ilvN; acetolactate synthase II small subunit: ilvM.
(7) (S)-2-Aceto-2-hydroxybutanoate <=> (R)-3-Hydroxy-3-methyl-2-oxopentanoate (R05069, EC 1.1.1.86). Catalysed by ketol-acid reductoisomerase: ilvC.
(8) (R)-3-Hydroxy-3-methyl-2-oxopentanoate => (R)-2,3-Dihydroxy-3-methylpentanoate. (R)-2,3-Dihydroxy-3-methylpentanoate + NADP+ <=> (R)-3-Hydroxy-3-methyl-2-oxopentanoate + NADPH + H+ (R05068, EC 1.1.1.86). Catalysed by ketol-acid reductoisomerase: ilvC.
(9) (R)-2,3-Dihydroxy-3-methylpentanoate => (S)-3-Methyl-2-oxopentanoic acid. (R)-2,3-Dihydroxy-3-methylpentanoate <=> (S)-3-Methyl-2-oxopentanoic acid + H2O (R05070, EC 4.2.1.9). Catalysed by dihydroxy-acid dehydratase: ilvD.
(10) (S)-3-Methyl-2-oxopentanoic acid <=> L-Isoleucine. L-Isoleucine + 2-Oxoglutarate <=> (S)-3-Methyl-2-oxopentanoic acid + L-Glutamate (R02199, EC 2.6.1.42). Catalysed by branched-chain amino acid aminotransferase: ilvE, V6C41_15175, V6C41_19610.

Reaction sequence 2:
(1) L-Aspartate => 4-Phospho-L-aspartate. ATP + L-Aspartate <=> ADP + 4-Phospho-L-aspartate (R00480, EC 2.7.2.4). Catalysed by aspartate kinase: lysC (V6C41_05590); bifunctional aspartokinase / homoserine dehydrogenase 1: thrA (V6C41_04995); bifunctional aspartokinase / homoserine dehydrogenase 2: V6C41_06860.
(2) 4-Phospho-L-aspartate => L-Aspartate 4-semialdehyde. L-Aspartate 4-semialdehyde + Orthophosphate + NADP+ <=> 4-Phospho-L-aspartate + NADPH + H+ (R02291, EC 1.2.1.11). Catalysed by aspartate-semialdehyde dehydrogenase: asd (V6C41_06370).
(3) L-Aspartate 4-semialdehyde => (2S,4S)-4-Hydroxy-2,3,4,5-tetrahydrodipicolinate. L-Aspartate 4-semialdehyde + Pyruvate <=> (2S,4S)-4-Hydroxy-2,3,4,5-tetrahydrodipicolinate + H2O (R10147, EC 4.3.3.7). Catalysed by 4-hydroxy-tetrahydrodipicolinate synthase: V6C41_03630, V6C41_04455, V6C41_06305, V6C41_07610, dapA (V6C41_13830), V6C41_16250, V6C41_19615.
(4) (2S,4S)-4-Hydroxy-2,3,4,5-tetrahydrodipicolinate => 2,3,4,5-Tetrahydrodipicolinate. 2,3,4,5-Tetrahydrodipicolinate + NAD+ + H2O <=> (2S,4S)-4-Hydroxy-2,3,4,5-tetrahydrodipicolinate + NADH + H+ (R04198, EC 1.17.1.8). Catalysed by 4-hydroxy-tetrahydrodipicolinate reductase: dapB (V6C41_04895). Alternatively: 2,3,4,5-Tetrahydrodipicolinate + NADP+ + H2O <=> (2S,4S)-4-Hydroxy-2,3,4,5-tetrahydrodipicolinate + NADPH + H+ (R04199, EC 1.17.1.8). Catalysed by 4-hydroxy-tetrahydrodipicolinate reductase: dapB.
(5) 2,3,4,5-Tetrahydrodipicolinate => N-Succinyl-2-L-amino-6-oxoheptanedioate. Succinyl-CoA + 2,3,4,5-Tetrahydrodipicolinate + H2O <=> CoA + N-Succinyl-2-L-amino-6-oxoheptanedioate (R04365, EC 2.3.1.117). Catalysed by 2,3,4,5-tetrahydropyridine-2,6-dicarboxylate N-succinyltransferase: dapD (V6C41_12820).
(6) N-Succinyl-2-L-amino-6-oxoheptanedioate => N-Succinyl-LL-2,6-diaminoheptanedioate. N-Succinyl-LL-2,6-diaminoheptanedioate + 2-Oxoglutarate <=> N-Succinyl-2-L-amino-6-oxoheptanedioate + L-Glutamate (R04475, EC 2.6.1.17). Catalysed by acetylornithine/N-succinyldiaminopimelate aminotransferase: V6C41_06040.
(7) N-Succinyl-LL-2,6-diaminoheptanedioate => LL-2,6-Diaminoheptanedioate. N-Succinyl-LL-2,6-diaminoheptanedioate + H2O <=> Succinate + LL-2,6-Diaminoheptanedioate (R02734, EC 3.5.1.18). Catalysed by succinyl-diaminopimelate desuccinylase: V6C41_02760, dapE (V6C41_13870).
(8) LL-2,6-Diaminoheptanedioate <=> meso-2,6-Diaminoheptanedioate (R02735, EC 5.1.1.7). Catalysed by diaminopimelate epimerase: dapF (V6C41_06505).
(9) meso-2,6-Diaminoheptanedioate => L-Lysine. meso-2,6-Diaminoheptanedioate <=> L-Lysine + CO2 (R00451, EC 4.1.1.20). Catalysed by diaminopimelate decarboxylase: V6C41_08390.

Reaction sequence 3 (genes listed for only part of it):
(1) L-Aspartate => 4-Phospho-L-aspartate. Reaction R00480 (lysC, thrA, V6C41_06860), as in step 1 of reaction sequence 2.
(2) 4-Phospho-L-aspartate => L-Aspartate 4-semialdehyde. Reaction R02291 (asd), as in step 2 of reaction sequence 2.
(3) L-Aspartate 4-semialdehyde => L-Homoserine. L-Homoserine + NAD+ <=> L-Aspartate 4-semialdehyde + NADH + H+ (R01773, EC 1.1.1.3). Catalysed by bifunctional aspartokinase / homoserine dehydrogenase 1: thrA; bifunctional aspartokinase / homoserine dehydrogenase 2: V6C41_06860. Alternatively: L-Homoserine + NADP+ <=> L-Aspartate 4-semialdehyde + NADPH + H+ (R01775, EC 1.1.1.3). Catalysed by bifunctional aspartokinase / homoserine dehydrogenase 1: thrA; bifunctional aspartokinase / homoserine dehydrogenase 2: V6C41_06860.
(4) L-Homoserine => O-Succinyl-L-homoserine. Succinyl-CoA + L-Homoserine <=> CoA + O-Succinyl-L-homoserine (R01777, EC 2.3.1.46). Catalysed by homoserine O-acetyltransferase/O-succinyltransferase: V6C41_10285; homoserine O-succinyltransferase/O-acetyltransferase: metA (V6C41_05630).
(5) O-Succinyl-L-homoserine => L-Cystathionine. O-Succinyl-L-homoserine + L-Cysteine <=> L-Cystathionine + Succinate (R03260, EC 2.5.1.48). Catalysed by cystathionine gamma-synthase: metB (V6C41_06865).
(6) From the product of step 3: L-Homoserine => O-Phospho-L-homoserine. ATP + L-Homoserine <=> ADP + O-Phospho-L-homoserine (R01771, EC 2.7.1.39). Catalysed by homoserine kinase: thrB (V6C41_04990).
(7) O-Phospho-L-homoserine => L-Cystathionine. Reaction R13363.
(8) L-Cystathionine => L-Homocysteine. L-Cystathionine + H2O <=> L-Homocysteine + Ammonia + Pyruvate (R01286, EC 4.4.1.13). Catalysed by cysteine-S-conjugate beta-lyase: metC (V6C41_10085); cysteine-S-conjugate beta-lyase: V6C41_01670.
(9) L-Homocysteine => L-Methionine. 5-Methyltetrahydropteroyltri-L-glutamate + L-Homocysteine <=> Tetrahydropteroyltri-L-glutamate + L-Methionine (R04405, EC 2.1.1.14). Catalysed by 5-methyltetrahydropteroyltriglutamate--homocysteine methyltransferase: metE (V6C41_08075), V6C41_19735.

Reaction sequence 4:
(1) 5-Phospho-alpha-D-ribose 1-diphosphate => 1-(5-Phospho-D-ribosyl)-ATP. 1-(5-Phospho-D-ribosyl)-ATP + Diphosphate <=> ATP + 5-Phospho-alpha-D-ribose 1-diphosphate (R01071, EC 2.4.2.17). Catalysed by ATP phosphoribosyltransferase: hisG (V6C41_17585).
(2) 1-(5-Phospho-D-ribosyl)-ATP => Phosphoribosyl-AMP. 1-(5-Phospho-D-ribosyl)-ATP + H2O <=> Phosphoribosyl-AMP + Diphosphate (R04035, EC 3.6.1.31). Catalysed by phosphoribosyl-AMP cyclohydrolase / phosphoribosyl-ATP pyrophosphohydrolase: hisIE (V6C41_17550).
(3) Phosphoribosyl-AMP => 5-(5-Phospho-D-ribosylaminoformimino)-1-(5-phosphoribosyl)-imidazole-4-carboxamide. Phosphoribosyl-AMP + H2O <=> 5-(5-Phospho-D-ribosylaminoformimino)-1-(5-phosphoribosyl)-imidazole-4-carboxamide (R04037, EC 3.5.4.19). Catalysed by phosphoribosyl-AMP cyclohydrolase / phosphoribosyl-ATP pyrophosphohydrolase: hisIE.
(4) 5-(5-Phospho-D-ribosylaminoformimino)-1-(5-phosphoribosyl)-imidazole-4-carboxamide <=> N-(5'-Phospho-D-1'-ribulosylformimino)-5-amino-1-(5''-phospho-D-ribosyl)-4-imidazolecarboxamide (R04640, EC 5.3.1.16). Catalysed by phosphoribosylformimino-5-aminoimidazole carboxamide ribotide isomerase: hisA (V6C41_17560).
(5) N-(5'-Phospho-D-1'-ribulosylformimino)-5-amino-1-(5''-phospho-D-ribosyl)-4-imidazolecarboxamide => D-erythro-1-(Imidazol-4-yl)glycerol 3-phosphate. N-(5'-Phospho-D-1'-ribulosylformimino)-5-amino-1-(5''-phospho-D-ribosyl)-4-imidazolecarboxamide + L-Glutamine <=> D-erythro-1-(Imidazol-4-yl)glycerol 3-phosphate + 1-(5'-Phosphoribosyl)-5-amino-4-imidazolecarboxamide + L-Glutamate (R04558, EC 4.3.2.10). Catalysed by imidazole glycerol-phosphate synthase subunit HisF: hisF (V6C41_17555); imidazole glycerol-phosphate synthase subunit HisH: hisH (V6C41_17565).
(6) D-erythro-1-(Imidazol-4-yl)glycerol 3-phosphate => 3-(Imidazol-4-yl)-2-oxopropyl phosphate. D-erythro-1-(Imidazol-4-yl)glycerol 3-phosphate <=> 3-(Imidazol-4-yl)-2-oxopropyl phosphate + H2O (R03457, EC 4.2.1.19). Catalysed by imidazoleglycerol-phosphate dehydratase / histidinol-phosphatase: hisB (V6C41_17570).
(7) 3-(Imidazol-4-yl)-2-oxopropyl phosphate => L-Histidinol phosphate. L-Histidinol phosphate + 2-Oxoglutarate <=> 3-(Imidazol-4-yl)-2-oxopropyl phosphate + L-Glutamate (R03243, EC 2.6.1.9). Catalysed by histidinol-phosphate aminotransferase: V6C41_03560, hisC (V6C41_17575).
(8) L-Histidinol phosphate => L-Histidinol. L-Histidinol phosphate + H2O <=> L-Histidinol + Orthophosphate (R03013, EC 3.1.3.15). Catalysed by imidazoleglycerol-phosphate dehydratase / histidinol-phosphatase: hisB; histidinol-phosphatase: V6C41_13135.
(9) L-Histidinol => L-Histidinal. L-Histidinol + NAD+ <=> L-Histidinal + NADH + H+ (R03012, EC 1.1.1.23). Catalysed by histidinol dehydrogenase: hisD (V6C41_17580).
(10) L-Histidinal => L-Histidine. L-Histidinal + H2O + NAD+ <=> L-Histidine + NADH + H+ (R01163, EC 1.1.1.23). Catalysed by histidinol dehydrogenase: hisD.

Reaction sequence 5:
(1) Phosphoenolpyruvate + D-Erythrose 4-phosphate => 2-Dehydro-3-deoxy-D-arabino-heptonate 7-phosphate. Phosphoenolpyruvate + D-Erythrose 4-phosphate + H2O <=> 2-Dehydro-3-deoxy-D-arabino-heptonate 7-phosphate + Orthophosphate (R01826, EC 2.5.1.54). Catalysed by 3-deoxy-7-phosphoheptulonate synthase: V6C41_02540, aroG (V6C41_14315), V6C41_20700.
(2) 2-Dehydro-3-deoxy-D-arabino-heptonate 7-phosphate => 3-Dehydroquinate. 2-Dehydro-3-deoxy-D-arabino-heptonate 7-phosphate <=> 3-Dehydroquinate + Orthophosphate (R03083, EC 4.2.3.4). Catalysed by 3-dehydroquinate synthase: aroB (V6C41_06160).
(3) 3-Dehydroquinate => 3-Dehydroshikimate. 3-Dehydroquinate <=> 3-Dehydroshikimate + H2O (R03084, EC 4.2.1.10). Catalysed by 3-dehydroquinate dehydratase I: aroD (V6C41_12070); 3-dehydroquinate dehydratase II: aroQ (V6C41_09685).
(4) 3-Dehydroshikimate => Shikimate. Shikimate + NADP+ <=> 3-Dehydroshikimate + NADPH + H+ (R02413, EC 1.1.1.25). Catalysed by shikimate dehydrogenase: aroE (V6C41_05665).
(5) Shikimate => Shikimate 3-phosphate. ATP + Shikimate <=> ADP + Shikimate 3-phosphate (R02412, EC 2.7.1.71). Catalysed by shikimate kinase: aroK (V6C41_06165), aroL (V6C41_13155).
(6) Shikimate 3-phosphate => 5-O-(1-Carboxyvinyl)-3-phosphoshikimate. Phosphoenolpyruvate + Shikimate 3-phosphate <=> Orthophosphate + 5-O-(1-Carboxyvinyl)-3-phosphoshikimate (R03460, EC 2.5.1.19). Catalysed by 3-phosphoshikimate 1-carboxyvinyltransferase: aroA (V6C41_17525).
(7) 5-O-(1-Carboxyvinyl)-3-phosphoshikimate => Chorismate. 5-O-(1-Carboxyvinyl)-3-phosphoshikimate <=> Chorismate + Orthophosphate (R01714, EC 4.2.3.5). Catalysed by chorismate synthase: aroC (V6C41_00845).

Reaction sequence 6:
(1) Glycerone phosphate <=> D-Glyceraldehyde 3-phosphate. D-Glyceraldehyde 3-phosphate <=> Glycerone phosphate (R01015, EC 5.3.1.1). Catalysed by triosephosphate isomerase (TIM): tpiA (V6C41_06950).
(2) D-Glyceraldehyde 3-phosphate <=> 3-Phospho-D-glyceroyl phosphate. D-Glyceraldehyde 3-phosphate + Orthophosphate + NAD+ <=> 3-Phospho-D-glyceroyl phosphate + NADH + H+ (R01061, EC 1.2.1.12). Catalysed by glyceraldehyde 3-phosphate dehydrogenase (phosphorylating): gapA (V6C41_18095).
(3) 3-Phospho-D-glyceroyl phosphate <=> 3-Phospho-D-glycerate. ATP + 3-Phospho-D-glycerate <=> ADP + 3-Phospho-D-glyceroyl phosphate (R01512, EC 2.7.2.3). Catalysed by phosphoglycerate kinase: pgk (V6C41_05095).
(4) 3-Phospho-D-glycerate <=> 2-Phospho-D-glycerate. 2-Phospho-D-glycerate <=> 3-Phospho-D-glycerate (R01518, EC 5.4.2.11). Catalysed by 2,3-bisphosphoglycerate-dependent phosphoglycerate mutase: gpmA (V6C41_14320); 2,3-bisphosphoglycerate-dependent phosphoglycerate mutase: gpmB (V6C41_05020).
(5) 2-Phospho-D-glycerate <=> Phosphoenolpyruvate. 2-Phospho-D-glycerate <=> Phosphoenolpyruvate + H2O (R00658, EC 4.2.1.11). Catalysed by enolase 1/2/3: eno (V6C41_03405).
(6) Phosphoenolpyruvate => Pyruvate. ATP + Pyruvate <=> ADP + Phosphoenolpyruvate (R00200, EC 2.7.1.40). Catalysed by pyruvate kinase: pyk (V6C41_17975), pykF (V6C41_20650).

Reaction sequence 7:
(1) L-Glutamate => N-Acetyl-L-glutamate. Acetyl-CoA + L-Glutamate <=> CoA + N-Acetyl-L-glutamate (R00259, EC 2.3.1.1). Catalysed by amino-acid N-acetyltransferase: argA (V6C41_12710).
(2) N-Acetyl-L-glutamate => N-Acetyl-L-glutamate 5-phosphate. ATP + N-Acetyl-L-glutamate <=> ADP + N-Acetyl-L-glutamate 5-phosphate (R02649, EC 2.7.2.8). Catalysed by acetylglutamate kinase: argB (V6C41_08040).
(3) N-Acetyl-L-glutamate 5-phosphate => N-Acetyl-L-glutamate 5-semialdehyde. N-Acetyl-L-glutamate 5-semialdehyde + Orthophosphate + NADP+ <=> N-Acetyl-L-glutamate 5-phosphate + NADPH + H+ (R03443, EC 1.2.1.38). Catalysed by N-acetyl-gamma-glutamyl-phosphate reductase: argC (V6C41_08045).
(4) N-Acetyl-L-glutamate 5-semialdehyde => N-Acetylornithine. N-Acetylornithine + 2-Oxoglutarate <=> N-Acetyl-L-glutamate 5-semialdehyde + L-Glutamate (R02283, EC 2.6.1.11). Catalysed by acetylornithine/N-succinyldiaminopimelate aminotransferase: V6C41_06040.
(5) N-Acetylornithine => L-Ornithine. N-Acetylornithine + H2O <=> Acetate + L-Ornithine (R00669, EC 3.5.1.16). Catalysed by acetylornithine deacetylase: V6C41_02785, argE (V6C41_08050).

Reaction sequence 8:
(1) D-Fructose 6-phosphate + D-Glyceraldehyde 3-phosphate <=> D-Erythrose 4-phosphate + D-Xylulose 5-phosphate (R01067, EC 2.2.1.1). Catalysed by transketolase: tkt (V6C41_05105), V6C41_10440.
(2) D-Erythrose 4-phosphate + D-Fructose 6-phosphate <=> Sedoheptulose 7-phosphate + D-Glyceraldehyde 3-phosphate. Sedoheptulose 7-phosphate + D-Glyceraldehyde 3-phosphate <=> D-Erythrose 4-phosphate + D-Fructose 6-phosphate (R08575, EC 2.2.1.2). Catalysed by transaldolase: tal (V6C41_04975), tal (V6C41_11985).
(3) Sedoheptulose 7-phosphate + D-Glyceraldehyde 3-phosphate <=> D-Ribose 5-phosphate + D-Xylulose 5-phosphate (R01641, EC 2.2.1.1). Catalysed by transketolase: tkt, V6C41_10440.
(4) D-Xylulose 5-phosphate <=> D-Ribulose 5-phosphate. D-Ribulose 5-phosphate <=> D-Xylulose 5-phosphate (R01529, EC 5.1.3.1). Catalysed by ribulose-phosphate 3-epimerase: rpe (V6C41_06145).
(5) D-Ribulose 5-phosphate <=> D-Ribose 5-phosphate. D-Ribose 5-phosphate <=> D-Ribulose 5-phosphate (R01056, EC 5.3.1.6). Catalysed by ribose 5-phosphate isomerase A: rpiA (V6C41_05065).

Reaction sequence 9:
(1) 3-Phospho-D-glycerate <=> 3-Phosphonooxypyruvate. 3-Phospho-D-glycerate + NAD+ <=> 3-Phosphonooxypyruvate + NADH + H+ (R01513, EC 1.1.1.95). Catalysed by D-3-phosphoglycerate dehydrogenase / 2-oxoglutarate reductase: serA (V6C41_05060), V6C41_07695, V6C41_12740.
(2) 3-Phosphonooxypyruvate <=> O-Phospho-L-serine. O-Phospho-L-serine + 2-Oxoglutarate <=> 3-Phosphonooxypyruvate + L-Glutamate (R04173, EC 2.6.1.52). Catalysed by phosphoserine aminotransferase: V6C41_08790, serC (V6C41_17520).
(3) O-Phospho-L-serine => L-Serine. O-Phospho-L-serine + H2O <=> L-Serine + Orthophosphate (R00582, EC 3.1.3.3). Catalysed by phosphoserine phosphatase: serB (V6C41_10720).

Reaction sequence 10:
(1) Chorismate <=> Prephenate (R01715, EC 5.4.99.5). Catalysed by chorismate mutase: V6C41_10555; chorismate mutase / prephenate dehydratase: pheA (V6C41_02530).
(2) Prephenate => Phenylpyruvate. Prephenate <=> Phenylpyruvate + H2O + CO2 (R01373, EC 4.2.1.51, 4.2.1.91). Catalysed by cyclohexadienyl dehydratase: V6C41_04205; chorismate mutase / prephenate dehydratase: pheA.
(3) Phenylpyruvate => L-Phenylalanine. L-Phenylalanine + 2-Oxoglutarate <=> Phenylpyruvate + L-Glutamate (R00694, EC 2.6.1.1, 2.6.1.57, 2.6.1.9). Catalysed by aspartate aminotransferase: V6C41_20815; histidinol-phosphate aminotransferase: V6C41_03560, hisC; aromatic-amino-acid transaminase: V6C41_04225.

Reaction sequence 11:
(1) Oxaloacetate + Acetyl-CoA => Citrate. Citrate + CoA <=> Acetyl-CoA + H2O + Oxaloacetate (R00351, EC 2.3.3.1). Catalysed by citrate synthase: V6C41_14190.
(2) Citrate => Isocitrate. Citrate <=> cis-Aconitate + H2O (R01325, EC 4.2.1.3). Catalysed by aconitate hydratase 2 / 2-methylisocitrate dehydratase: acnB (V6C41_04490), V6C41_16115. Then: Isocitrate <=> cis-Aconitate + H2O (R01900, EC 4.2.1.3). Catalysed by aconitate hydratase 2 / 2-methylisocitrate dehydratase: acnB, V6C41_16115. Alternatively: Citrate <=> Isocitrate (R01324, EC 4.2.1.3). Catalysed by aconitate hydratase 2 / 2-methylisocitrate dehydratase: acnB, V6C41_16115.
(3) Isocitrate => 2-Oxoglutarate. Isocitrate + NADP+ <=> Oxalosuccinate + NADPH + H+ (R01899, EC 1.1.1.42). Catalysed by isocitrate dehydrogenase: icd (V6C41_19305). Then: Oxalosuccinate <=> 2-Oxoglutarate + CO2 (R00268, EC 1.1.1.42). Catalysed by isocitrate dehydrogenase: icd. Alternatively: Isocitrate + NADP+ <=> 2-Oxoglutarate + CO2 + NADPH + H+ (R00267, EC 1.1.1.42). Catalysed by isocitrate dehydrogenase: icd.

Reaction sequence 12:
(1) L-Glutamate => L-Glutamyl 5-phosphate. ATP + L-Glutamate <=> ADP + L-Glutamyl 5-phosphate (R00239, EC 2.7.2.11). Catalysed by glutamate 5-kinase: proB (V6C41_02965).
(2) L-Glutamyl 5-phosphate => L-Glutamate 5-semialdehyde. L-Glutamate 5-semialdehyde + Orthophosphate + NADP+ <=> L-Glutamyl 5-phosphate + NADPH + H+ (R03313, EC 1.2.1.41). Catalysed by glutamate-5-semialdehyde dehydrogenase: proA (V6C41_02960).
(3) L-Glutamate 5-semialdehyde => (S)-1-Pyrroline-5-carboxylate. L-Glutamate 5-semialdehyde <=> (S)-1-Pyrroline-5-carboxylate + H2O (R03314). Non-enzymatic.
(4) (S)-1-Pyrroline-5-carboxylate => L-Proline. L-Proline + NADP+ <=> (S)-1-Pyrroline-5-carboxylate + NADPH + H+ (R01251, EC 1.5.1.2). Catalysed by pyrroline-5-carboxylate reductase: V6C41_01135, proC (V6C41_03740).

Reaction sequence 13:
(1) L-Serine => O-Acetyl-L-serine. L-Serine + Acetyl-CoA <=> O-Acetyl-L-serine + CoA (R00586, EC 2.3.1.30). Catalysed by serine O-acetyltransferase: cysE (V6C41_08095).
(2) O-Acetyl-L-serine + Hydrogen sulfide => L-Cysteine. O-Acetyl-L-serine + Hydrogen sulfide <=> L-Cysteine + Acetate (R00897, EC 2.5.1.47). Catalysed by cysteine synthase: cysK (V6C41_12185).

Reaction sequence 14 (genes listed for only part of it):
(1) L-Glutamate => N-Acetyl-L-glutamate. Reaction R00259 (argA), as in step 1 of reaction sequence 7.
(2) N-Acetyl-L-glutamate => N-Acetyl-L-glutamate 5-phosphate. Reaction R02649 (argB), as in step 2 of reaction sequence 7.
(3) N-Acetyl-L-glutamate 5-phosphate => N-Acetyl-L-glutamate 5-semialdehyde. Reaction R03443 (argC), as in step 3 of reaction sequence 7.
(4) N-Acetyl-L-glutamate 5-semialdehyde => N-Acetylornithine. Reaction R02283 (V6C41_06040), as in step 4 of reaction sequence 7.
(5) N-Acetylornithine + Carbamoyl phosphate => N-Acetyl-L-citrulline. Reaction R07245.
(6) N-Acetyl-L-citrulline => L-Citrulline. N-Acetyl-L-citrulline + H2O <=> Acetate + L-Citrulline (R09107, EC 3.5.1.16). Catalysed by acetylornithine deacetylase: V6C41_02785, argE.
(7) L-Citrulline + L-Aspartate => N-(L-Arginino)succinate. ATP + L-Citrulline + L-Aspartate <=> AMP + Diphosphate + N-(L-Arginino)succinate (R01954, EC 6.3.4.5). Catalysed by argininosuccinate synthase: argG (V6C41_08545).
(8) N-(L-Arginino)succinate => L-Arginine + Fumarate. Reaction R01086.

Reaction sequence 15 (genes listed for only part of it):
(1) Chorismate => Anthranilate. Chorismate + Ammonia <=> Anthranilate + Pyruvate + H2O (R00985, EC 4.1.3.27). Catalysed by anthranilate synthase component I: V6C41_18305. Alternatively: Chorismate + L-Glutamine <=> Anthranilate + Pyruvate + L-Glutamate (R00986, EC 4.1.3.27). Catalysed by anthranilate synthase component I: V6C41_18305.
(2) Anthranilate => N-(5-Phospho-D-ribosyl)anthranilate. Reaction R01073.
(3) N-(5-Phospho-D-ribosyl)anthranilate <=> 1-(2-Carboxyphenylamino)-1-deoxy-D-ribulose 5-phosphate (R03509, EC 5.3.1.24). Catalysed by indole-3-glycerol phosphate synthase / phosphoribosylanthranilate isomerase: trpCF (V6C41_18295).
(4) 1-(2-Carboxyphenylamino)-1-deoxy-D-ribulose 5-phosphate => Indoleglycerol phosphate. 1-(2-Carboxyphenylamino)-1-deoxy-D-ribulose 5-phosphate <=> Indoleglycerol phosphate + CO2 + H2O (R03508, EC 4.1.1.48). Catalysed by indole-3-glycerol phosphate synthase / phosphoribosylanthranilate isomerase: trpCF.
(5) Indoleglycerol phosphate => L-Tryptophan. L-Serine + Indoleglycerol phosphate <=> L-Tryptophan + D-Glyceraldehyde 3-phosphate + H2O (R02722, EC 4.2.1.20). Catalysed by tryptophan synthase alpha chain: trpA (V6C41_18285); tryptophan synthase beta chain: trpB (V6C41_18290).

Reaction sequence 16 (genes listed for only part of it):
(1) L-Methionine => S-Adenosyl-L-methionine. Orthophosphate + Diphosphate + S-Adenosyl-L-methionine <=> ATP + L-Methionine + H2O (R00177, EC 2.5.1.6). Catalysed by S-adenosylmethionine synthetase: metK (V6C41_05120).
(2) S-Adenosyl-L-methionine => S-Adenosyl-L-homocysteine. Reaction R10404.
(3) S-Adenosyl-L-homocysteine => S-Ribosyl-L-homocysteine. S-Adenosyl-L-homocysteine + H2O <=> S-Ribosyl-L-homocysteine + Adenine (R00194, EC 3.2.2.9). Catalysed by adenosylhomocysteine nucleosidase: mtnN (V6C41_02300).
(4) S-Ribosyl-L-homocysteine => L-Homocysteine. S-Ribosyl-L-homocysteine <=> (S)-4,5-Dihydroxypentane-2,3-dione + L-Homocysteine (R01291, EC 4.4.1.21). Catalysed by S-ribosylhomocysteine lyase: luxS (V6C41_02580).
(5) L-Homocysteine => L-Cystathionine. Reaction R10305.
(6) L-Cystathionine => L-Cysteine. Reaction R01001.

Reaction sequence 17 (genes listed for only part of it):
(1) D-Ribulose 5-phosphate + Formaldehyde <=> D-arabino-Hex-3-ulose 6-phosphate. Reaction R05338.
(2) D-arabino-Hex-3-ulose 6-phosphate <=> D-Fructose 6-phosphate. Reaction R05339.
(3) D-Fructose 6-phosphate <=> D-Fructose 1,6-bisphosphate. ATP + D-Fructose 6-phosphate <=> ADP + D-Fructose 1,6-bisphosphate (R00756, EC 2.7.1.11). Catalysed by 6-phosphofructokinase 1: pfkA (V6C41_07125).
(4) D-Fructose 1,6-bisphosphate <=> D-Glyceraldehyde 3-phosphate. D-Fructose 1,6-bisphosphate <=> Glycerone phosphate + D-Glyceraldehyde 3-phosphate (R01068, EC 4.1.2.13). Catalysed by fructose-bisphosphate aldolase, class II: fbaA (V6C41_05090).

Further reactions:
- L-Threonine => 2-Oxobutanoate. L-Threonine <=> 2-Oxobutanoate + Ammonia (R00996, EC 4.3.1.19). Catalysed by threonine dehydratase: ilvA (V6C41_06735).
- Carbamoyl phosphate + L-Ornithine => L-Citrulline. Carbamoyl phosphate + L-Ornithine <=> Orthophosphate + L-Citrulline (R01398, EC 2.1.3.3). Catalysed by ornithine carbamoyltransferase: argF (V6C41_10260), argF (V6C41_10305).
- O-Phospho-L-homoserine => L-Threonine. O-Phospho-L-homoserine + H2O <=> L-Threonine + Orthophosphate (R01466, EC 4.2.3.1). Catalysed by threonine synthase: thrC (V6C41_04985).
- (R)-2-Methylmalate => 2-Methylmaleate. (R)-2-Methylmalate <=> 2-Methylmaleate + H2O (R03896, EC 4.2.1.35). Catalysed by 3-isopropylmalate/(R)-2-methylmalate dehydratase small subunit: leuD (V6C41_04725).
- 2-Methylmaleate => D-erythro-3-Methylmalate. 2-Methylmaleate + H2O <=> D-erythro-3-Methylmalate (R03898, EC 4.2.1.35). Catalysed by 3-isopropylmalate/(R)-2-methylmalate dehydratase small subunit: leuD.
- D-erythro-3-Methylmalate => 2-Oxobutanoate. 2-Oxobutanoate + CO2 + NADH + H+ <=> D-erythro-3-Methylmalate + NAD+ (R00994, EC 1.1.1.85). Catalysed by 3-isopropylmalate dehydrogenase: leuB (V6C41_04715).
- 3-(4-Hydroxyphenyl)pyruvate => L-Tyrosine. L-Tyrosine + 2-Oxoglutarate <=> 3-(4-Hydroxyphenyl)pyruvate + L-Glutamate (R00734, EC 2.6.1.1, 2.6.1.57, 2.6.1.9). Catalysed by aspartate aminotransferase: V6C41_20815; histidinol-phosphate aminotransferase: V6C41_03560, hisC; aromatic-amino-acid transaminase: V6C41_04225.
- Prephenate => L-Arogenate. Oxaloacetate + L-Arogenate <=> L-Aspartate + Prephenate (R01731, EC 2.6.1.57). Catalysed by aromatic-amino-acid transaminase: V6C41_04225.
- L-Arogenate => L-Phenylalanine. L-Arogenate <=> L-Phenylalanine + H2O + CO2 (R00691, EC 4.2.1.51, 4.2.1.91). Catalysed by cyclohexadienyl dehydratase: V6C41_04205; chorismate mutase / prephenate dehydratase: pheA.
- L-Serine + L-Homocysteine => L-Cystathionine. L-Serine + L-Homocysteine <=> L-Cystathionine + H2O (R01290, EC 4.2.1.22). Catalysed by cystathionine beta-synthase: V6C41_19585.
- D-Ribose 5-phosphate => 5-Phospho-alpha-D-ribose 1-diphosphate. ATP + D-Ribose 5-phosphate <=> AMP + 5-Phospho-alpha-D-ribose 1-diphosphate (R01049, EC 2.7.6.1). Catalysed by ribose-phosphate pyrophosphokinase: prs (V6C41_18825).
- L-Aspartate 4-semialdehyde => L-2,4-Diaminobutanoate. L-Glutamate + L-Aspartate 4-semialdehyde <=> 2-Oxoglutarate + L-2,4-Diaminobutanoate (R06977, EC 2.6.1.76). Catalysed by diaminobutyrate-2-oxoglutarate transaminase: V6C41_15980.
- 3-Methyl-2-oxobutanoic acid => alpha-Isopropylmalate. alpha-Isopropylmalate + CoA <=> Acetyl-CoA + 3-Methyl-2-oxobutanoic acid + H2O (R01213, EC 2.3.3.13). Catalysed by 2-isopropylmalate synthase: leuA (V6C41_04710), V6C41_11120.
- alpha-Isopropylmalate => (2R,3S)-3-Isopropylmalate. (2R,3S)-3-Isopropylmalate <=> alpha-Isopropylmalate (R10170, EC 4.2.1.33). Catalysed by 3-isopropylmalate/(R)-2-methylmalate dehydratase small subunit: leuD.
- (2R,3S)-3-Isopropylmalate => 4-Methyl-2-oxopentanoate. (2R,3S)-3-Isopropylmalate + NAD+ <=> 4-Methyl-2-oxopentanoate + CO2 + NADH + H+ (R10052, EC 1.1.1.85). Catalysed by 3-isopropylmalate dehydrogenase: leuB.
- L-Aspartate <=> Oxaloacetate. L-Aspartate + 2-Oxoglutarate <=> Oxaloacetate + L-Glutamate (R00355, EC 2.6.1.1). Catalysed by aspartate aminotransferase: V6C41_20815.
- L-Aspartate => L-Asparagine. ATP + L-Aspartate + L-Glutamine + H2O <=> AMP + Diphosphate + L-Asparagine + L-Glutamate (R00578, EC 6.3.5.4). Catalysed by asparagine synthase (glutamine-hydrolysing): asnB (V6C41_14055).
- L-Glutamate => L-Glutamine. ATP + L-Glutamate + Ammonia <=> ADP + Orthophosphate + L-Glutamine (R00253, EC 6.3.1.2). Catalysed by glutamine synthetase: glnA (V6C41_07855).
- L-Glutamine => L-Glutamate. 2 L-Glutamate + NADP+ <=> L-Glutamine + 2-Oxoglutarate + NADPH + H+ (R00114, EC 1.4.1.13). Catalysed by glutamate synthase (NADPH) large chain: gltB (V6C41_09930); glutamate synthase (NADPH) small chain: V6C41_09925.
- Glycine <=> L-Serine. 5,10-Methylenetetrahydrofolate + Glycine + H2O <=> Tetrahydrofolate + L-Serine (R00945, EC 2.1.2.1). Catalysed by glycine hydroxymethyltransferase: glyA (V6C41_02035).
- L-Serine => Pyruvate. L-Serine <=> Pyruvate + Ammonia (R00220, EC 4.3.1.17, 4.3.1.19). Catalysed by L-serine dehydratase: V6C41_01450, V6C41_19090; threonine dehydratase: ilvA.
- 2-Oxoglutarate <=> L-Glutamate. L-Alanine + 2-Oxoglutarate <=> Pyruvate + L-Glutamate (R00258, EC 2.6.1.2). Catalysed by alanine-synthesizing transaminase: V6C41_00620.
- (S)-1-Pyrroline-5-carboxylate => L-Proline. L-Proline + NAD+ <=> (S)-1-Pyrroline-5-carboxylate + NADH + H+ (R01248, EC 1.5.1.2). Catalysed by pyrroline-5-carboxylate reductase: V6C41_01135, proC.
- O-Phospho-L-serine => L-Cysteine. O-Phospho-L-serine + Hydrogen sulfide <=> L-Cysteine + Orthophosphate (R07274, EC 2.5.1.47). Catalysed by cysteine synthase: cysK.
- O-Acetyl-L-serine => S-Sulfo-L-cysteine. O-Acetyl-L-serine + Thiosulfate <=> S-Sulfo-L-cysteine + Acetate (R03132, EC 2.5.1.144). Catalysed by S-sulfo-L-cysteine synthase (O-acetyl-L-serine-dependent): cysM (V6C41_12145).
- L-Histidinol => L-Histidine. L-Histidinol + 2 NAD+ + H2O <=> L-Histidine + 2 NADH + 2 H+ (R01158, EC 1.1.1.23). Catalysed by histidinol dehydrogenase: hisD.
- L-Leucine <=> 4-Methyl-2-oxopentanoate. L-Leucine + 2-Oxoglutarate <=> 4-Methyl-2-oxopentanoate + L-Glutamate (R01090, EC 2.6.1.42). Catalysed by branched-chain amino acid aminotransferase: ilvE, V6C41_15175, V6C41_19610.

The pathway described above: Biosynthesis of amino acids - Dickeya ananatis
KEGG pathway dad01230
Class: Pathway map

This map presents a modular architecture of the biosynthesis pathways of twenty amino acids, which may be viewed as consisting of the core part and its extensions. The core part is the KEGG module for conversion of three-carbon compounds from glyceraldehyde-3P to pyruvate, together with the pathways around serine and glycine. This KEGG module is the most conserved one in the KEGG MODULE database and is found in almost all the completely sequenced genomes. The extensions are the pathways containing the reaction modules RM001, RM033, RM032, and RM002 for biosynthesis of branched-chain amino acids (left) and basic amino acids (bottom), and the pathways for biosynthesis of histidine and aromatic amino acids (top right). It is interesting to note that the so-called essential amino acids that cannot be synthesized in human and other organisms generally appear in these extensions. Furthermore, the bottom extension of basic amino acids appears to be most divergent containing multiple pathways for lysine biosynthesis and multiple gene sets for arginine biosynthesis.

Modules complete in this genome:
- Valine/isoleucine biosynthesis, pyruvate => valine / 2-oxobutanoate => isoleucine (M00019)
- Serine biosynthesis, glycerate-3P => serine (M00020)
- Cysteine biosynthesis, serine => cysteine (M00021)
- Shikimate pathway, phosphoenolpyruvate + erythrose-4P => chorismate (M00022)
- Phenylalanine biosynthesis, chorismate => phenylpyruvate => phenylalanine (M00024)
- Histidine biosynthesis, PRPP => histidine (M00026)
- Ornithine biosynthesis, glutamate => ornithine (M00028)
- Citrate cycle, first carbon oxidation, oxaloacetate => 2-oxoglutarate (M00010)
- Glycolysis, core module involving three-carbon compounds (M00002)
- PRPP biosynthesis, ribose-5P => PRPP (M00005)
- Pentose phosphate pathway, non-oxidative phase, fructose-6P => ribose-5P (M00007)
- Proline biosynthesis, glutamate => proline (M00015)
- Lysine biosynthesis, succinyl-DAP pathway, aspartate => lysine (M00016)
- Methionine biosynthesis, aspartate => homoserine => methionine (M00017)
- Threonine biosynthesis, aspartate => homoserine => threonine (M00018)
- Isoleucine biosynthesis, threonine => 2-oxobutanoate => isoleucine (M00570)
